Methionine Metabolism in an organism or community that the file does not name
Subsystem of ModelinRefCondition_adocbl_c (bgoli/cbmpy-dev), a genome-scale metabolic model of an organism or community that the file does not name. It holds 5 reactions.
The model file names no subsystems; reactions are grouped by the subsystem or pathway that their identifiers have in BiGG, VMH, KEGG or MetaCyc, so a group may be only a fragment of its pathway.

- Acetyl-CoA + L-Homoserine → CoA + O Acetyl L homoserine in the cytosol. homoserine O-trans-acetylase (EC 2.3.1.31), no gene assigned.
- H2O + S-Adenosyl-L-homocysteine → Adenosine + L-Homocysteine in the cytosol. adenosylhomocysteinase (EC 3.3.1.1), no gene assigned.
- L-Homocysteine + 5-Methyltetrahydrofolate → H+ + 5,6,7,8-Tetrahydrofolate + L-Methionine in the cytosol. methionine synthase irreversible (EC 2.1.1.13), no gene assigned.
- ATP + H2O + L-Methionine → Diphosphate + Phosphate + S-Adenosyl-L-methionine in the cytosol. methionine adenosyltransferase (EC 2.5.1.6), no gene assigned.
- H2O + L-Cystathionine → Pyruvate + L-Homocysteine + Ammonium in the cytosol. cystathionine b-lyase (EC 4.4.1.8), no gene assigned.